One subsystem of AGORA2 Lachnospiraceae bacterium 3 1 46FAA, a genome-scale metabolic model of Lachnospiraceae bacterium 3 1 46FAA, version 2.01: 3 reactions and 5 genes.
Reactions are grouped by the subsystem they have in other AGORA2 strains.

1. thiazole phosphate synthesis
   ATP + L-cysteine + 1-deoxy-D-xylulose 5-phosphate + L-tyrosine => 4-Hydroxy-benzyl alcohol + 4-Methyl-5-(2-phosphoethyl)-thiazole + L-alanine + AMP + CO2 + H2O + H+ + Diphosphate  (cytoplasm)
   Genes: unknown genes and (HMPREF1025_RS04580 or HMPREF1025_RS04080 or HMPREF1025_RS09110) and unknown genes
   MetaNetX MNXR69971

2. Thiamin Pyrophosphokinase (Ec 2.7.6.2)
   ATP + Thiamin => AMP + H+ + Thiamine diphosphate  (cytoplasm)
   Genes: HMPREF1025_RS03720
   KEGG R00619; MetaNetX MNXR104886

3. thiamine-phosphate kinase, EC 2.7.4.16
   ATP + Thiamin monophosphate => ADP + Thiamine diphosphate  (cytoplasm)
   Genes: HMPREF1025_RS06210

Genes: HMPREF1025_RS04580, HMPREF1025_RS04080, HMPREF1025_RS09110, HMPREF1025_RS03720, HMPREF1025_RS06210

Subsystem: Thiamine metabolism